Organism: Rattus norvegicus
Category: Metabolite Pathway / Metabolic
Propagated by homology from SMP0017515

## Summary
A triglyceride (TG, triacylglycerol, TAG, or triacylglyceride) is an ester derived from glycerol and three fatty acids. Triglycerides are the main constituents of body fat in humans and other animals, as well as vegetable fat. They are also present in the blood to enable the bidirectional transference of adipose fat and blood glucose from the liver, and are a major component of human skin oils (Wikipedia). De novo biosynthesis of triglycerides is also known as the phosphatidic acid pathway, and it is mainly associated with the liver and adipose tissue. All membrane-localized enzymes are coloured dark green in the image. First, dihydroxyacetone phosphate (or glycerone phosphate) from glycolysis is used by the cytosolic enzyme glycerol-3-phosphate dehydrogenase [NAD(+)] to synthesize sn-glycerol 3-phosphate. Second, the mitochondrial outer membrane enzyme glycerol-3-phosphate acyltransferase esterifies an acyl-group to the sn-1 position of sn-glycerol 3-phosphate to form 1-acyl-sn-glycerol 3-phosphate (lysophosphatidic acid or LPA). The next three steps are localized to the endoplasmic reticulum membrane. The enzyme 1-acyl-sn-glycerol-3-phosphate acyltransferase converts LPA into phosphatidic acid (1,2-diacyl-sn-glycerol 3-phosphate) by esterifying an acyl-group to the sn-2 position of the glycerol backbone. Next, magnesium-dependent phosphatidate phosphatase catalyzes the conversion of phosphatidic acid into diacylglycerol. Last, the enzyme diacylglycerol O-acyltransferase synthesizes triacylglycerol from diacylglycerol and a fatty acyl-CoA.

## Reactions
1. NADH + Dihydroxyacetone phosphate + Hydrogen Ion => NAD + Glycerol 3-phosphate; catalysed by Glycerol-3-phosphate dehydrogenase [NAD(+)], cytoplasmic (Gpd1l)
2. Pentadecanoyl-CoA + Glycerol 3-phosphate => Coenzyme A + LPA(15:0/0:0); catalysed by Glycerol-3-phosphate acyltransferase 2, mitochondrial (Gpat2)
3. Transport: LPA(15:0/0:0) [Mitochondrial Outer Membrane] => LPA(15:0/0:0) [Endoplasmic Reticulum Membrane]
4. LPA(15:0/0:0) + Eicosatetraenoyl-CoA => Coenzyme A + PA(15:0/20:4(8Z,11Z,14Z,17Z)); catalysed by 1-acylglycerol-3-phosphate O-acyltransferase 1
5. Water + PA(15:0/20:4(8Z,11Z,14Z,17Z)) => DG(15:0/20:4(8Z,11Z,14Z,17Z)/0:0) + Phosphate; catalysed by Lipin 2
6. DG(15:0/20:4(8Z,11Z,14Z,17Z)/0:0) + Tetracosanoyl-CoA => Coenzyme A + TG(15:0/20:4(8Z,11Z,14Z,17Z)/24:0); catalysed by Diacylglycerol O-acyltransferase (Dgat1)

## Linked pathways
Glycolysis via Dihydroxyacetone phosphate

## Proteins
Glycerol-3-phosphate dehydrogenase [NAD(+)] (Gpd1l, D3ZAP9); Glycerol-3-phosphate acyltransferase 2, mitochondrial (Gpat2, D3ZI76); 1-acylglycerol-3-phosphate O-acyltransferase 1; Lipin 2; Diacylglycerol O-acyltransferase 1 (Dgat1, Q9ERM3)

## Metabolites
Coenzyme A; DG(15:0/20:4(8Z,11Z,14Z,17Z)/0:0); Dihydroxyacetone phosphate; Eicosatetraenoyl-CoA; Glycerol 3-phosphate; Hydrogen Ion; LPA(15:0/0:0); NAD; NADH; PA(15:0/20:4(8Z,11Z,14Z,17Z)); Pentadecanoyl-CoA; Phosphate; TG(15:0/20:4(8Z,11Z,14Z,17Z)/24:0); Tetracosanoyl-CoA; Water

## References
PMID 15057822, PMID 22673903

Pathway: De Novo Triacylglycerol Biosynthesis TG(15:0/20:4(8Z,11Z,14Z,17Z)/24:0) (SMP0089077, PW090096)